Alanine, aspartate and glutamate metabolism in Thauera humireducens
Subsystem of KBase model GCF_001051995.2, a genome-scale metabolic model of Thauera humireducens. It holds 13 reactions and 24 genes.
The model file names no subsystems; reactions are grouped by the subsystem or pathway that their identifiers have in BiGG, VMH, KEGG or MetaCyc, so a group may be only a fragment of its pathway.

reaction | equation | compartment | EC | gene rule | PMID
rxn00503_c0: (S)-1-pyrroline-5-carboxylate:NAD+ oxidoreductase | 2 H2O + NAD + 1-Pyrroline-5-carboxylate <=> NADH + L-Glutamate + H+ | cytosol | 1.5.1.12 | AC731_RS15710 | -
rxn00555_c0: L-glutamine:D-fructose-6-phosphate isomerase (deaminating) | L-Glutamine + D-fructose-6-phosphate <=> L-Glutamate + D-Glucosamine phosphate | cytosol | 2.6.1.16 | AC731_RS17645 | -
rxn00182_c0: L-Glutamate:NAD+ oxidoreductase (deaminating) | H2O + NAD + L-Glutamate <=> NADH + NH3 + 2-Oxoglutarate + H+ | cytosol | 1.4.1.2, 1.4.1.3, 1.4.1.4 | AC731_RS17035 | -
rxn00184_c0: L-Glutamate:NADP+ oxidoreductase (deaminating) | H2O + NADP + L-Glutamate <=> NADPH + NH3 + 2-Oxoglutarate + H+ | cytosol | 1.4.1.3, 1.4.1.4 | AC731_RS13715 and AC731_RS17035 | -
rxn00260_c0: L-Aspartate:2-oxoglutarate aminotransferase | 2-Oxoglutarate + L-Aspartate <=> L-Glutamate + Oxaloacetate | cytosol | 2.6.1.1 | AC731_RS11355 and AC731_RS08955 and AC731_RS11095 and AC731_RS02900 and AC731_RS06145 and AC731_RS16210 and AC731_RS17615 and AC731_RS05740 | -
rxn00187_c0: L-Glutamate:ammonia ligase (ADP-forming) | ATP + NH3 + L-Glutamate => ADP + Phosphate + L-Glutamine + H+ | cytosol | 6.3.1.2 | AC731_RS12485 | -
rxn00416_c0: L-aspartate:L-glutamine amido-ligase (AMP-forming) | H2O + ATP + L-Aspartate + L-Glutamine => PPi + AMP + L-Glutamate + 2 H+ + L-Asparagine | cytosol | 6.3.5.4 | AC731_RS07975 and AC731_RS11140 | -
rxn00085_c0: L-Glutamate:NADP+ oxidoreductase (transaminating) | NADP + 2 L-Glutamate <=> NADPH + 2-Oxoglutarate + L-Glutamine + H+ | cytosol | 1.4.1.13 | AC731_RS17190 and AC731_RS17585 and AC731_RS17590 | -
rxn00189_c0: L-Glutamine amidohydrolase | H2O + L-Glutamine => NH3 + L-Glutamate | cytosol | 3.5.1.2, 3.5.1.38, 6.3.5.4 | AC731_RS02180 | -
rxn00342_c0: L-Asparagine amidohydrolase | H2O + L-Asparagine => NH3 + L-Aspartate | cytosol | 3.5.1.1, 3.5.1.38 | AC731_RS17375 and AC731_RS01675 | -
rxn00262_c0: L-Aspartic acid:oxygen oxidoreductase (deaminating) | H2O + O2 + L-Aspartate => NH3 + H2O2 + Oxaloacetate | cytosol | 1.4.3.16, 1.4.3.2 | AC731_RS06775 | -
rxn01434_c0: L-Citrulline:L-aspartate ligase (AMP-forming) | ATP + L-Aspartate + Citrulline <=> PPi + AMP + 2 H+ + L-Argininosuccinate | cytosol | 6.3.4.5 | AC731_RS03880 | -
rxn00802_c0: 2-(Nomega-L-arginino)succinate arginine-lyase (fumarate-forming) | L-Argininosuccinate <=> L-Arginine + Fumarate | cytosol | 4.3.2.1 | AC731_RS10265 | -